Cardiolipin Biosynthesis CL(18:0/22:5(4Z,7Z,10Z,13Z,16Z)/18:2(9Z,12Z)/18:4(6Z,9Z,12Z,15Z)) (SMP0290818)

Organism: Mus musculus
Category: Metabolite Pathway / Metabolic

Summary
Cardiolipin (CL) is an important component of the inner mitochondrial membrane where it constitutes about 20% of the total lipid composition. It is essential for the optimal function of numerous enzymes that are involved in mitochondrial energy metabolism (Wikipedia). Cardiolipin biosynthesis occurs mainly in the mitochondria, but there also exists an alternative synthesis route for CDP-diacylglycerol that takes place in the endoplasmic reticulum. This second route may supplement this pathway. All membrane-localized enzymes are coloured dark green in the image. First, dihydroxyacetone phosphate (or glycerone phosphate) from glycolysis is used by the cytosolic enzyme glycerol-3-phosphate dehydrogenase [NAD(+)] to synthesize sn-glycerol 3-phosphate. Second, the mitochondrial outer membrane enzyme glycerol-3-phosphate acyltransferase esterifies an acyl-group to the sn-1 position of sn-glycerol 3-phosphate to form 1-acyl-sn-glycerol 3-phosphate (lysophosphatidic acid or LPA). Third, the enzyme 1-acyl-sn-glycerol-3-phosphate acyltransferase converts LPA into phosphatidic acid (PA or 1,2-diacyl-sn-glycerol 3-phosphate) by esterifying an acyl-group to the sn-2 position of the glycerol backbone. PA is then transferred to the inner mitochondrial membrane to continue cardiolipin synthesis. Fourth, magnesium-dependent phosphatidate cytidylyltransferase catalyzes the conversion of PA into CDP-diacylglycerol. Fifth, CDP-diacylglycerol--glycerol-3-phosphate 3-phosphatidyltransferase synthesizes phosphatidylglycerophosphate (PGP). Sixth, phosphatidylglycerophosphatase and protein-tyrosine phosphatase dephosphorylates PGP to form phosphatidylglycerol (PG). Last, cardiolipin synthase catalyzes the synthesis of cardiolipin by transferring a phosphatidyl group from a second CDP-diacylglycerol to PG. It requires a divalent metal cation cofactor.

References
PMID 3027100, PMID 3755721, PMID 3015943, PMID 1721057, PMID 16682971, PMID 16141072